A KEGG organism pathway
Organism: Streptococcus mutans NN2025 (serotype c) (Prokaryotes > Bacteria > Bacilli > Streptococcus)
Derived from the reference map by orthology, which does not show that the pathway is active here.

## Reaction sequence 1
1) Pyruvate => (S)-2-Acetolactate. (S)-2-Acetolactate + CO2 <=> 2 Pyruvate (R00226, EC 2.2.1.6). Catalysed by acetolactate synthase I/II/III large subunit: aldS (SmuNN2025_0653), ilvB (SmuNN2025_1725); acetolactate synthase I/III small subunit: ilvH (SmuNN2025_1724).
2) (S)-2-Acetolactate <=> 3-Hydroxy-3-methyl-2-oxobutanoic acid (R05071, EC 1.1.1.86). Catalysed by ketol-acid reductoisomerase: ilvC (SmuNN2025_1723).
3) 3-Hydroxy-3-methyl-2-oxobutanoic acid => (R)-2,3-Dihydroxy-3-methylbutanoate. (R)-2,3-Dihydroxy-3-methylbutanoate + NADP+ <=> 3-Hydroxy-3-methyl-2-oxobutanoic acid + NADPH + H+ (R04440, EC 1.1.1.86). Catalysed by ketol-acid reductoisomerase: ilvC.
  Alternative to steps 2-3: (S)-2-Acetolactate => (R)-2,3-Dihydroxy-3-methylbutanoate. (R)-2,3-Dihydroxy-3-methylbutanoate + NADP+ <=> (S)-2-Acetolactate + NADPH + H+ (R04439, EC 1.1.1.86). Catalysed by ketol-acid reductoisomerase: ilvC.
4) (R)-2,3-Dihydroxy-3-methylbutanoate => 3-Methyl-2-oxobutanoic acid. (R)-2,3-Dihydroxy-3-methylbutanoate <=> 3-Methyl-2-oxobutanoic acid + H2O (R04441, EC 4.2.1.9). Catalysed by dihydroxy-acid dehydratase: SmuNN2025_1864.
5) 3-Methyl-2-oxobutanoic acid <=> L-Valine. L-Valine + 2-Oxoglutarate <=> 3-Methyl-2-oxobutanoic acid + L-Glutamate (R01214, EC 2.6.1.42). Catalysed by branched-chain amino acid aminotransferase: ilvE (SmuNN2025_0846).
6) New starting compound: 2-Oxobutanoate => (S)-2-Aceto-2-hydroxybutanoate. Pyruvate + 2-Oxobutanoate <=> (S)-2-Aceto-2-hydroxybutanoate + CO2 (R08648, EC 2.2.1.6). Catalysed by acetolactate synthase I/II/III large subunit: aldS, ilvB; acetolactate synthase I/III small subunit: ilvH.
7) (S)-2-Aceto-2-hydroxybutanoate <=> (R)-3-Hydroxy-3-methyl-2-oxopentanoate (R05069, EC 1.1.1.86). Catalysed by ketol-acid reductoisomerase: ilvC.
8) (R)-3-Hydroxy-3-methyl-2-oxopentanoate => (R)-2,3-Dihydroxy-3-methylpentanoate. (R)-2,3-Dihydroxy-3-methylpentanoate + NADP+ <=> (R)-3-Hydroxy-3-methyl-2-oxopentanoate + NADPH + H+ (R05068, EC 1.1.1.86). Catalysed by ketol-acid reductoisomerase: ilvC.
9) (R)-2,3-Dihydroxy-3-methylpentanoate => (S)-3-Methyl-2-oxopentanoic acid. (R)-2,3-Dihydroxy-3-methylpentanoate <=> (S)-3-Methyl-2-oxopentanoic acid + H2O (R05070, EC 4.2.1.9). Catalysed by dihydroxy-acid dehydratase: SmuNN2025_1864.
10) (S)-3-Methyl-2-oxopentanoic acid <=> L-Isoleucine. L-Isoleucine + 2-Oxoglutarate <=> (S)-3-Methyl-2-oxopentanoic acid + L-Glutamate (R02199, EC 2.6.1.42). Catalysed by branched-chain amino acid aminotransferase: ilvE.

## Reaction sequence 2
1) Oxaloacetate + Acetyl-CoA => Citrate. Citrate + CoA <=> Acetyl-CoA + H2O + Oxaloacetate (R00351, EC 2.3.3.1, 2.3.3.5). Catalysed by citrate synthase: citZ (SmuNN2025_1320).
2) Citrate => Isocitrate. Citrate <=> cis-Aconitate + H2O (R01325, EC 4.2.1.3). Catalysed by aconitate hydratase: citB (SmuNN2025_1321). Then: Isocitrate <=> cis-Aconitate + H2O (R01900, EC 4.2.1.3). Catalysed by aconitate hydratase: citB. Alternatively: Citrate <=> Isocitrate (R01324, EC 4.2.1.3). Catalysed by aconitate hydratase: citB.
3) Isocitrate => 2-Oxoglutarate. Isocitrate + NADP+ <=> Oxalosuccinate + NADPH + H+ (R01899, EC 1.1.1.42). Catalysed by isocitrate dehydrogenase: idh (SmuNN2025_1319). Then: Oxalosuccinate <=> 2-Oxoglutarate + CO2 (R00268, EC 1.1.1.42). Catalysed by isocitrate dehydrogenase: idh. Alternatively: Isocitrate + NADP+ <=> 2-Oxoglutarate + CO2 + NADPH + H+ (R00267, EC 1.1.1.42). Catalysed by isocitrate dehydrogenase: idh.

## Reaction sequence 3
1) L-Glutamate => N-Acetyl-L-glutamate. Acetyl-CoA + L-Glutamate <=> CoA + N-Acetyl-L-glutamate (R00259, EC 2.3.1.1). Catalysed by glutamate N-acetyltransferase / amino-acid N-acetyltransferase: argJ (SmuNN2025_1327).
2) N-Acetyl-L-glutamate => N-Acetyl-L-glutamate 5-phosphate. ATP + N-Acetyl-L-glutamate <=> ADP + N-Acetyl-L-glutamate 5-phosphate (R02649, EC 2.7.2.8). Catalysed by acetylglutamate kinase: argB (SmuNN2025_1326).
3) N-Acetyl-L-glutamate 5-phosphate => N-Acetyl-L-glutamate 5-semialdehyde. N-Acetyl-L-glutamate 5-semialdehyde + Orthophosphate + NADP+ <=> N-Acetyl-L-glutamate 5-phosphate + NADPH + H+ (R03443, EC 1.2.1.38). Catalysed by N-acetyl-gamma-glutamyl-phosphate reductase: argC (SmuNN2025_1328).
4) N-Acetyl-L-glutamate 5-semialdehyde => N-Acetylornithine. N-Acetylornithine + 2-Oxoglutarate <=> N-Acetyl-L-glutamate 5-semialdehyde + L-Glutamate (R02283, EC 2.6.1.11). Catalysed by acetylornithine/N-succinyldiaminopimelate aminotransferase: argD (SmuNN2025_1325).
5) N-Acetylornithine => L-Ornithine. N-Acetylornithine + L-Glutamate <=> L-Ornithine + N-Acetyl-L-glutamate (R02282, EC 2.3.1.35). Catalysed by glutamate N-acetyltransferase / amino-acid N-acetyltransferase: argJ.

## Reaction sequence 4
1) 3-Methyl-2-oxobutanoic acid + Acetyl-CoA => alpha-Isopropylmalate. alpha-Isopropylmalate + CoA <=> Acetyl-CoA + 3-Methyl-2-oxobutanoic acid + H2O (R01213, EC 2.3.3.13). Catalysed by 2-isopropylmalate synthase: leuA (SmuNN2025_0725).
2) alpha-Isopropylmalate => (2R,3S)-3-Isopropylmalate. alpha-Isopropylmalate <=> 2-Isopropylmaleate + H2O (R03968, EC 4.2.1.33). Catalysed by 3-isopropylmalate/(R)-2-methylmalate dehydratase large subunit: leuC (SmuNN2025_0727); 3-isopropylmalate/(R)-2-methylmalate dehydratase small subunit: leuD (SmuNN2025_0728). Then: (2R,3S)-3-Isopropylmalate <=> 2-Isopropylmaleate + H2O (R04001, EC 4.2.1.33). Catalysed by 3-isopropylmalate/(R)-2-methylmalate dehydratase large subunit: leuC; 3-isopropylmalate/(R)-2-methylmalate dehydratase small subunit: leuD.
3) (2R,3S)-3-Isopropylmalate => 4-Methyl-2-oxopentanoate. (2R,3S)-3-Isopropylmalate + NAD+ <=> (2S)-2-Isopropyl-3-oxosuccinate + NADH + H+ (R04426, EC 1.1.1.85). Catalysed by 3-isopropylmalate dehydrogenase: leuB (SmuNN2025_0726). Then: 4-Methyl-2-oxopentanoate + CO2 <=> (2S)-2-Isopropyl-3-oxosuccinate (R01652). Non-enzymatic.

## Reaction sequence 5 (genes listed for only part of it)
1) Pyruvate => (R)-2-Methylmalate. Reaction R07399. No gene is listed for this step.
2) (R)-2-Methylmalate => 2-Methylmaleate. (R)-2-Methylmalate <=> 2-Methylmaleate + H2O (R03896, EC 4.2.1.35). Catalysed by 3-isopropylmalate/(R)-2-methylmalate dehydratase large subunit: leuC; 3-isopropylmalate/(R)-2-methylmalate dehydratase small subunit: leuD.
3) 2-Methylmaleate => D-erythro-3-Methylmalate. 2-Methylmaleate + H2O <=> D-erythro-3-Methylmalate (R03898, EC 4.2.1.35). Catalysed by 3-isopropylmalate/(R)-2-methylmalate dehydratase large subunit: leuC; 3-isopropylmalate/(R)-2-methylmalate dehydratase small subunit: leuD.
4) D-erythro-3-Methylmalate => 2-Oxobutanoate. 2-Oxobutanoate + CO2 + NADH + H+ <=> D-erythro-3-Methylmalate + NAD+ (R00994, EC 1.1.1.85). Catalysed by 3-isopropylmalate dehydrogenase: leuB.

## Further reactions
  L-Aspartate => 4-Phospho-L-aspartate. ATP + L-Aspartate <=> ADP + 4-Phospho-L-aspartate (R00480, EC 2.7.2.4). Catalysed by aspartate kinase: akh (SmuNN2025_0375).
  4-Phospho-L-aspartate => L-Aspartate 4-semialdehyde. L-Aspartate 4-semialdehyde + Orthophosphate + NADP+ <=> 4-Phospho-L-aspartate + NADPH + H+ (R02291, EC 1.2.1.11). Catalysed by aspartate-semialdehyde dehydrogenase: asd (SmuNN2025_1034).
  2-Oxoglutarate <=> L-Glutamate. L-Alanine + 2-Oxoglutarate <=> Pyruvate + L-Glutamate (R00258, EC 2.6.1.2). Catalysed by alanine-synthesizing transaminase: yfbQ (SmuNN2025_0309).
  2-Oxoglutarate => Succinyl-CoA. 2-Oxoglutarate + CoA + NAD+ <=> Succinyl-CoA + CO2 + NADH + H+ (R08549, EC 1.2.1.105). Catalysed by dihydrolipoyl dehydrogenase: adhD (SmuNN2025_0118), pdhD (SmuNN2025_0677).
  2-Oxoadipate => Glutaryl-CoA. 2-Oxoadipate + CoA + NAD+ <=> Glutaryl-CoA + CO2 + NADH + H+ (R01933, EC 1.2.1.-). Catalysed by dihydrolipoyl dehydrogenase: adhD, pdhD.
  Pyruvate => Acetyl-CoA. Pyruvate + CoA + NAD+ <=> Acetyl-CoA + CO2 + NADH + H+ (R00209, EC 1.2.1.104). Catalysed by pyruvate dehydrogenase E1 component subunit alpha: SmuNN2025_0115; pyruvate dehydrogenase E1 component subunit beta: SmuNN2025_0116; dihydrolipoyl dehydrogenase: adhD, pdhD; pyruvate dehydrogenase E2 component (dihydrolipoyllysine-residue acetyltransferase): SmuNN2025_0117, pdhC (SmuNN2025_0680).
  (S)-2-Acetolactate => (R)-Acetoin. (S)-2-Acetolactate <=> (R)-Acetoin + CO2 (R02948, EC 4.1.1.5). Catalysed by acetolactate decarboxylase: aldB (SmuNN2025_0654).
  3-Methyl-2-oxobutanoic acid => 2-Methylpropanoyl-CoA. 3-Methyl-2-oxobutanoic acid + CoA + NAD+ <=> 2-Methylpropanoyl-CoA + CO2 + NADH + H+ (R01210, EC 1.2.1.25). Catalysed by dihydrolipoyl dehydrogenase: adhD, pdhD.
  2-Oxobutanoate <=> (S)-2-Aminobutanoate. (S)-2-Aminobutanoate + 2-Oxoglutarate <=> 2-Oxobutanoate + L-Glutamate (R10991, EC 2.6.1.42). Catalysed by branched-chain amino acid aminotransferase: ilvE.
  (S)-3-Methyl-2-oxopentanoic acid => (S)-2-Methylbutanoyl-CoA. (S)-3-Methyl-2-oxopentanoic acid + CoA + NAD+ <=> (S)-2-Methylbutanoyl-CoA + CO2 + NADH + H+ (R03171, EC 1.2.1.25). Catalysed by dihydrolipoyl dehydrogenase: adhD, pdhD.
  alpha-Isopropylmalate => (2R,3S)-3-Isopropylmalate. (2R,3S)-3-Isopropylmalate <=> alpha-Isopropylmalate (R10170, EC 4.2.1.33). Catalysed by 3-isopropylmalate/(R)-2-methylmalate dehydratase large subunit: leuC; 3-isopropylmalate/(R)-2-methylmalate dehydratase small subunit: leuD.
  (2R,3S)-3-Isopropylmalate => 4-Methyl-2-oxopentanoate. (2R,3S)-3-Isopropylmalate + NAD+ <=> 4-Methyl-2-oxopentanoate + CO2 + NADH + H+ (R10052, EC 1.1.1.85). Catalysed by 3-isopropylmalate dehydrogenase: leuB.
  4-Methyl-2-oxopentanoate <=> L-Leucine. L-Leucine + 2-Oxoglutarate <=> 4-Methyl-2-oxopentanoate + L-Glutamate (R01090, EC 2.6.1.42). Catalysed by branched-chain amino acid aminotransferase: ilvE.
  4-Methyl-2-oxopentanoate => 3-Methylbutanoyl-CoA. 4-Methyl-2-oxopentanoate + CoA + NAD+ <=> 3-Methylbutanoyl-CoA + CO2 + NADH + H+ (R01651, EC 1.2.1.25). Catalysed by dihydrolipoyl dehydrogenase: adhD, pdhD.
  2-(2'-Methylthio)ethylmalic acid <=> 3-(2'-Methylthio)ethylmalic acid (R08620, EC 4.2.1.170). Catalysed by 3-isopropylmalate/(R)-2-methylmalate dehydratase large subunit: leuC.
  Links 2-Oxo-5-methylthiopentanoic acid and Homomethionine. 2-Oxo-5-methylthiopentanoic acid + L-Amino acid <=> Homomethionine + 2-Oxo acid (R08622, EC 2.6.1.-). Catalysed by branched-chain amino acid aminotransferase: ilvE.
  2-(3'-Methylthio)propylmalic acid <=> 3-(3'-Methylthio)propylmalic acid (R08624, EC 4.2.1.170). Catalysed by 3-isopropylmalate/(R)-2-methylmalate dehydratase large subunit: leuC.
  Links 2-Oxo-6-methylthiohexanoic acid and Dihomomethionine. 2-Oxo-6-methylthiohexanoic acid + L-Amino acid <=> Dihomomethionine + 2-Oxo acid (R08626, EC 2.6.1.-). Catalysed by branched-chain amino acid aminotransferase: ilvE.
  2-(4'-Methylthio)butylmalic acid <=> 3-(4'-Methylthio)butylmalic acid (R08628, EC 4.2.1.170). Catalysed by 3-isopropylmalate/(R)-2-methylmalate dehydratase large subunit: leuC.
  2-(5'-Methylthio)pentylmalic acid <=> 3-(5'-Methylthio)pentylmalic acid (R08634, EC 4.2.1.170). Catalysed by 3-isopropylmalate/(R)-2-methylmalate dehydratase large subunit: leuC.
  2-(6'-Methylthio)hexylmalic acid <=> 3-(6'-Methylthio)hexylmalic acid (R08641, EC 4.2.1.170). Catalysed by 3-isopropylmalate/(R)-2-methylmalate dehydratase large subunit: leuC.
  2-(7'-Methylthio)heptylmalic acid <=> 3-(7'-Methylthio)heptylmalic acid (R08645, EC 4.2.1.170). Catalysed by 3-isopropylmalate/(R)-2-methylmalate dehydratase large subunit: leuC.

The pathway described above: 2-Oxocarboxylic acid metabolism - Streptococcus mutans NN2025 (serotype c)
KEGG pathway smc01210
Class: Pathway map

2-Oxocarboxylic acids, also called 2-oxo acids and alpha-keto acids, are the most elementary set of metabolites that includes pyruvate (2-oxopropanoate), 2-oxobutanoate, oxaloacetate (2-oxosuccinate) and 2-oxoglutarate. This diagram illustrates the architecture of chain extension and modification reaction modules for 2-oxocarboxylic acids. The chain extension module RM001 is a tricarboxylic pathway where acetyl-CoA derived carbon is used to extend the chain length by one. The chain modification modules RM002 (including RM032) and RM033, together with a reductive amination step (RC00006 or RC00036), generate basic and branched-chain amino acids, respectively. The modification module RM030 is used in the biosynthesis of glucosinolates, a class of plant secondary metabolites, for conversion to oxime followed by addition of thio-glucose moiety. Furthermore, the chain extension from 2-oxoadipate to 2-oxosuberate is followed by coenzyme B biosynthesis in methonogenic archaea.

## Modules complete in this genome
  Valine/isoleucine biosynthesis, pyruvate => valine / 2-oxobutanoate => isoleucine (M00019)
  Ornithine biosynthesis, glutamate => ornithine (M00028)
  Citrate cycle, first carbon oxidation, oxaloacetate => 2-oxoglutarate (M00010)
  Leucine biosynthesis, 2-oxoisovalerate => 2-oxoisocaproate (M00432)
  Pyruvate oxidation, pyruvate => acetyl-CoA (M00307)

## Related pathways
  Citrate cycle (TCA cycle); Arginine biosynthesis; Alanine, aspartate and glutamate metabolism; Glycine, serine and threonine metabolism; Cysteine and methionine metabolism; Valine, leucine and isoleucine biosynthesis; Lysine biosynthesis; Lysine degradation; Pyruvate metabolism; Propanoate metabolism; Methane metabolism
